ProkkaHalomonasModel (EnuhBlaise/Halomonas-elongata-Genome-Scale-Model): Aromatic Compounds Degradation, Toluene Pathway
Organism: an organism or community that the file does not name
5 reactions and 2 genes.
The model file names no subsystems; reactions are grouped by the subsystem or pathway that their identifiers have in BiGG, VMH, KEGG or MetaCyc, so a group may be only a fragment of its pathway.

1. Catechol 2 3 dioxygenase, EC 1.13.11.2
   O2 + Catechol → 2-Hydroxymuconate semialdehyde  (cytosol)

2. 2 Hydroxymuconate semialdehyde, EC 1.2.1.85
   H2O + Nicotinamide adenine dinucleotide + 2-Hydroxymuconate semialdehyde → 3 H+ + Nicotinamide adenine dinucleotide - reduced + 2-Hydroxymuconate  (cytosol)
   Genes: JKPJFFLP_00066

3. 4 oxalocrotonate tautomerase, EC 5.3.2.6
   2-Hydroxymuconate ⇌ 4-oxalocrotonate  (cytosol)
   Genes: JKPJFFLP_00071

4. 4 oxalocrotonate decarboxylase
   H+ + 4-oxalocrotonate → CO2 + 2-Oxopent-4-enoate  (cytosol)

5. Toluene monooxygenase  pWW0, EC 1.14.13, 1.14.13.
   H+ + Nicotinamide adenine dinucleotide - reduced + O2 + Toluene → H2O + Nicotinamide adenine dinucleotide + Benzyl alcohol  (cytosol)